# Metabolic pathways - Halorarum halophilum (part 2 of 6)
KEGG pathway halg01100
Organism: Halorarum halophilum (Prokaryotes > Archaea > Methanobacteriota > Halorarum)
Projected from a reference pathway through KEGG orthologs, so not all of it need apply to this organism.

Bacterioruberin biosynthesis, archaea, lycopene => bacterioruberin (module M01041, complete in this genome):
(4) Dihydrobisanhydrobacterioruberin <=> Bisanhydrobacterioruberin. Dihydrobisanhydrobacterioruberin + Acceptor <=> Bisanhydrobacterioruberin + Reduced acceptor (R12709, EC 1.3.99.37). Catalysed by 1-hydroxy-2-isopentenylcarotenoid 3,4-desaturase: crtI.
(5) Bisanhydrobacterioruberin <=> Monoanhydrobacterioruberin. Monoanhydrobacterioruberin <=> Bisanhydrobacterioruberin + H2O (R12712, EC 4.2.1.161). Catalysed by bisanhydrobacterioruberin hydratase: HUG10_00785.
(6) Monoanhydrobacterioruberin <=> Bacterioruberin. Bacterioruberin <=> Monoanhydrobacterioruberin + H2O (R12711, EC 4.2.1.161). Catalysed by bisanhydrobacterioruberin hydratase: HUG10_00785.

Methylcitrate cycle (module M00982, complete in this genome):
(1) Oxaloacetate + Propanoyl-CoA <=> 2-Methylcitrate. 2-Methylcitrate + CoA <=> Propanoyl-CoA + Oxaloacetate + H2O (R00931, EC 2.3.3.5). Catalysed by 2-methylcitrate synthase: HUG10_17080.
(2) 2-Methylcitrate <=> 2-Methyl-trans-aconitate. Reaction R11263. No gene is listed for this step.
(3) 2-Methyl-trans-aconitate <=> (Z)-But-2-ene-1,2,3-tricarboxylate. Reaction R11264. No gene is listed for this step.
* Alternative to steps 2-3: 2-Methylcitrate <=> (Z)-But-2-ene-1,2,3-tricarboxylate. 2-Methylcitrate <=> (Z)-But-2-ene-1,2,3-tricarboxylate + H2O (R04424, EC 4.2.1.79). Catalysed by 2-methylcitrate dehydratase: HUG10_17540.
(4) (Z)-But-2-ene-1,2,3-tricarboxylate <=> (2S,3R)-3-Hydroxybutane-1,2,3-tricarboxylate. Reaction R04425. No gene is listed for this step.
(5) (2S,3R)-3-Hydroxybutane-1,2,3-tricarboxylate <=> Succinate. (2S,3R)-3-Hydroxybutane-1,2,3-tricarboxylate <=> Pyruvate + Succinate (R00409, EC 4.1.3.30). Catalysed by isocitrate/methylisocitrate lyase: HUG10_17635.
(6) Succinate <=> Fumarate. Reaction R02164 (HUG10_04845, HUG10_04850, sdhC, HUG10_04855), as in step 8 of module M00009.
(7) Fumarate <=> (S)-Malate. Reaction R01082 (HUG10_04075), as in step 9 of module M00009.
(8) (S)-Malate <=> Oxaloacetate. Reaction R00342 (HUG10_13200, HUG10_15135), as in step 10 of module M00009.

Pyrimidine ribonucleotide biosynthesis, UMP => UDP/UTP,CDP/CTP (module M00052, complete in this genome):
(1) UMP <=> UDP. ATP + UMP <=> ADP + UDP (R00158, EC 2.7.4.22). Catalysed by uridylate kinase: HUG10_10480.
(2) UDP <=> UTP. ATP + UDP <=> ADP + UTP (R00156, EC 2.7.4.6). Catalysed by nucleoside-diphosphate kinase: ndk (HUG10_03155).
(3) UTP <=> CTP. ATP + UTP + Ammonia <=> ADP + Orthophosphate + CTP (R00571, EC 6.3.4.2). Catalysed by CTP synthase: HUG10_08950. Alternatively: ATP + UTP + L-Glutamine + H2O <=> ADP + Orthophosphate + CTP + L-Glutamate (R00573, EC 6.3.4.2). Catalysed by CTP synthase: HUG10_08950.
(4) CTP <=> CDP. ATP + CDP <=> ADP + CTP (R00570, EC 2.7.4.6). Catalysed by nucleoside-diphosphate kinase: ndk.

Ornithine biosynthesis, mediated by LysW, glutamate => ornithine (module M00763, complete in this genome):
(1) L-Glutamate <=> LysW-L-glutamate. L-Glutamate + alpha-Aminoadipate carrier protein LysW + ATP <=> LysW-L-glutamate + ADP + Orthophosphate (R10929, EC 6.3.2.60). Catalysed by glutamate---[amino group carrier protein] ligase: HUG10_12795.
(2) LysW-L-glutamate <=> LysW-L-glutamyl 5-phosphate. LysW-L-glutamate + ATP <=> LysW-L-glutamyl 5-phosphate + ADP (R10930, EC 2.7.2.19). Catalysed by [amino group carrier protein]-L-2-aminoadipate/L-glutamate 6-kinase: HUG10_12785.
(3) LysW-L-glutamyl 5-phosphate <=> LysW-L-glutamate 5-semialdehyde. LysW-L-glutamyl 5-phosphate + NADPH + H+ <=> LysW-L-glutamate 5-semialdehyde + NADP+ + Orthophosphate (R10931, EC 1.2.1.106). Catalysed by [amino group carrier protein]-6-phospho-L-2-aminoadipate/5-phospho-L-glutamate reductase: HUG10_12790.
(4) LysW-L-glutamate 5-semialdehyde <=> LysW-L-ornithine. LysW-L-glutamate 5-semialdehyde + L-Glutamate <=> LysW-L-ornithine + 2-Oxoglutarate (R10932, EC 2.6.1.-). Catalysed by [amino-group carrier protein]-gamma-(L-lysyl/L-ornithyl)-L-glutamate aminotransferase: HUG10_12780.
(5) LysW-L-ornithine <=> L-Ornithine. LysW-L-ornithine + H2O <=> L-Ornithine + alpha-Aminoadipate carrier protein LysW (R10933, EC 3.5.1.132). Catalysed by [amino group carrier protein]-lysine/ornithine hydrolase: HUG10_12775.

Molybdenum cofactor biosynthesis, GTP => molybdenum cofactor (module M00880, complete in this genome):
(1) GTP <=> (8S)-3',8-Cyclo-7,8-dihydroguanosine 5'-triphosphate. GTP + S-Adenosyl-L-methionine + Reduced acceptor <=> (8S)-3',8-Cyclo-7,8-dihydroguanosine 5'-triphosphate + 5'-Deoxyadenosine + L-Methionine + Acceptor (R09394, EC 4.1.99.22). Catalysed by GTP 3',8-cyclase: moaA (HUG10_03245).
(2) (8S)-3',8-Cyclo-7,8-dihydroguanosine 5'-triphosphate <=> Precursor Z. (8S)-3',8-Cyclo-7,8-dihydroguanosine 5'-triphosphate + H2O <=> Precursor Z + Diphosphate (R11372, EC 4.6.1.17). Catalysed by cyclic pyranopterin monophosphate synthase: moaC (HUG10_06600).
(3) Precursor Z <=> Molybdopterin. Precursor Z + 2 Thiocarboxy-[sulfur-carrier protein] <=> Molybdopterin + 2 Sulfur-carrier protein (R09395, EC 2.8.1.12). Catalysed by molybdopterin synthase catalytic subunit: HUG10_10475.
(4) Molybdopterin <=> Adenylated molybdopterin. ATP + Molybdopterin <=> Diphosphate + Adenylated molybdopterin (R09726, EC 2.7.7.75). Catalysed by molybdopterin adenylyltransferase: HUG10_09130.
(5) Adenylated molybdopterin <=> Molybdoenzyme molybdenum cofactor. Adenylated molybdopterin + Molybdate <=> Molybdoenzyme molybdenum cofactor + AMP + H2O (R09735, EC 2.10.1.1). Catalysed by molybdopterin molybdotransferase: HUG10_09055, HUG10_09060.

Thiamine biosynthesis, archaea, AIR (+ NAD+) => TMP/TPP (module M00896, complete in this genome):
(1) Glycine + NAD+ <=> ADP-5-ethyl-4-methylthiazole-2-carboxylate. NAD+ + Glycine + Hydrogen sulfide <=> Nicotinamide + ADP-5-ethyl-4-methylthiazole-2-carboxylate + 3 H2O (R12026, EC 2.4.2.59). Catalysed by sulfide-dependent adenosine diphosphate thiazole synthase: HUG10_03970.
(2) ADP-5-ethyl-4-methylthiazole-2-carboxylate <=> 2-(2-Carboxy-4-methylthiazol-5-yl)ethyl phosphate. Reaction R10711. No gene is listed for this step.
(3) New starting compound: Aminoimidazole ribotide <=> 4-Amino-2-methyl-5-(phosphooxymethyl)pyrimidine. Aminoimidazole ribotide + S-Adenosyl-L-methionine <=> 4-Amino-2-methyl-5-(phosphooxymethyl)pyrimidine + 5'-Deoxyadenosine + L-Methionine + Formate + CO (R03472, EC 4.1.99.17). Catalysed by phosphomethylpyrimidine synthase: thiC (HUG10_07775).
(4) 4-Amino-2-methyl-5-(phosphooxymethyl)pyrimidine <=> 4-Amino-5-hydroxymethyl-2-methylpyrimidine diphosphate. ATP + 4-Amino-2-methyl-5-(phosphooxymethyl)pyrimidine <=> ADP + 4-Amino-5-hydroxymethyl-2-methylpyrimidine diphosphate (R04509, EC 2.7.4.7). Catalysed by hydroxymethylpyrimidine kinase / phosphomethylpyrimidine kinase / thiamine-phosphate diphosphorylase: thiD (HUG10_08605).
(5) 4-Amino-5-hydroxymethyl-2-methylpyrimidine diphosphate + 2-(2-Carboxy-4-methylthiazol-5-yl)ethyl phosphate <=> Thiamin monophosphate. 4-Amino-5-hydroxymethyl-2-methylpyrimidine diphosphate + 2-(2-Carboxy-4-methylthiazol-5-yl)ethyl phosphate <=> Thiamin monophosphate + Diphosphate + CO2 (R10712, EC 2.5.1.3). Catalysed by hydroxymethylpyrimidine kinase / phosphomethylpyrimidine kinase / thiamine-phosphate diphosphorylase: thiD.
(6) Thiamin monophosphate <=> Thiamin diphosphate. ATP + Thiamin monophosphate <=> ADP + Thiamin diphosphate (R00617, EC 2.7.4.16). Catalysed by thiamine-monophosphate kinase: thiL (HUG10_10460).

Adenine ribonucleotide biosynthesis, IMP => ADP,ATP (module M00049, complete in this genome):
(1) IMP <=> N6-(1,2-Dicarboxyethyl)-AMP. GTP + IMP + L-Aspartate <=> GDP + Orthophosphate + N6-(1,2-Dicarboxyethyl)-AMP (R01135, EC 6.3.4.4). Catalysed by adenylosuccinate synthase: HUG10_08170, HUG10_09050.
(2) N6-(1,2-Dicarboxyethyl)-AMP <=> AMP. N6-(1,2-Dicarboxyethyl)-AMP <=> Fumarate + AMP (R01083, EC 4.3.2.2). Catalysed by adenylosuccinate lyase: purB.
(3) AMP <=> ADP. ATP + AMP <=> 2 ADP (R00127, EC 2.7.4.3). Catalysed by adenylate kinase: HUG10_00845; adenylate kinase: HUG10_05840, HUG10_11735.
(4) ADP <=> ATP. ATP + NDP <=> ADP + Nucleoside triphosphate (R00331, EC 2.7.4.6). Catalysed by nucleoside-diphosphate kinase: ndk.

Isoleucine biosynthesis, pyruvate => 2-oxobutanoate (module M00535, complete in this genome):
(1) Pyruvate <=> (R)-2-Methylmalate. Acetyl-CoA + Pyruvate + H2O <=> (R)-2-Methylmalate + CoA (R07399, EC 2.3.3.21). Catalysed by (R)-citramalate synthase: HUG10_16615.
(2) (R)-2-Methylmalate <=> 2-Methylmaleate. (R)-2-Methylmalate <=> 2-Methylmaleate + H2O (R03896, EC 4.2.1.35). Catalysed by 3-isopropylmalate/(R)-2-methylmalate dehydratase large subunit: leuC (HUG10_00340); 3-isopropylmalate/(R)-2-methylmalate dehydratase small subunit: leuD (HUG10_00335).
(3) 2-Methylmaleate <=> D-erythro-3-Methylmalate. 2-Methylmaleate + H2O <=> D-erythro-3-Methylmalate (R03898, EC 4.2.1.35). Catalysed by 3-isopropylmalate/(R)-2-methylmalate dehydratase large subunit: leuC; 3-isopropylmalate/(R)-2-methylmalate dehydratase small subunit: leuD.
(4) D-erythro-3-Methylmalate <=> 2-Oxobutanoate. 2-Oxobutanoate + CO2 + NADH + H+ <=> D-erythro-3-Methylmalate + NAD+ (R00994, EC 1.1.1.85). Catalysed by 3-isopropylmalate dehydrogenase: HUG10_00330.

Glycine cleavage system (module M00621, complete in this genome):
(1) Glycine + Lipoylprotein <=> [Protein]-S8-aminomethyldihydrolipoyllysine + CO2 (R03425, EC 1.4.4.2). Catalysed by glycine cleavage system P protein (glycine dehydrogenase) subunit 1: gcvPA (HUG10_17615); glycine cleavage system P protein (glycine dehydrogenase) subunit 2: gcvPB (HUG10_17620).
(2) [Protein]-S8-aminomethyldihydrolipoyllysine + Tetrahydrofolate <=> Dihydrolipoylprotein + 5,10-Methylenetetrahydrofolate + Ammonia (R04125, EC 2.1.2.10). Catalysed by glycine cleavage system T protein (aminomethyltransferase): HUG10_16805, gcvT (HUG10_17595).
(3) Dihydrolipoylprotein <=> Lipoylprotein. Dihydrolipoylprotein + NAD+ <=> Lipoylprotein + NADH + H+ (R03815, EC 1.8.1.4). Catalysed by dihydrolipoyl dehydrogenase: lpdA.
(4) From the substrate of step 2: Glycine + Tetrahydrofolate <=> Ammonia + 5,10-Methylenetetrahydrofolate. Glycine + Tetrahydrofolate + NAD+ <=> 5,10-Methylenetetrahydrofolate + Ammonia + CO2 + NADH + H+ (R01221, EC 1.4.1.27). Catalysed by glycine cleavage system P protein (glycine dehydrogenase) subunit 1: gcvPA; glycine cleavage system P protein (glycine dehydrogenase) subunit 2: gcvPB; dihydrolipoyl dehydrogenase: lpdA; glycine cleavage system T protein (aminomethyltransferase): HUG10_16805, gcvT; glycine cleavage system H protein: gcvH (HUG10_17605).

Leucine biosynthesis, 2-oxoisovalerate => 2-oxoisocaproate (module M00432, complete in this genome):
(1) 3-Methyl-2-oxobutanoic acid + Acetyl-CoA <=> alpha-Isopropylmalate. alpha-Isopropylmalate + CoA <=> Acetyl-CoA + 3-Methyl-2-oxobutanoic acid + H2O (R01213, EC 2.3.3.13). Catalysed by 2-isopropylmalate synthase: HUG10_00365.
(2) alpha-Isopropylmalate => (2R,3S)-3-Isopropylmalate. alpha-Isopropylmalate <=> 2-Isopropylmaleate + H2O (R03968, EC 4.2.1.33). Catalysed by 3-isopropylmalate/(R)-2-methylmalate dehydratase large subunit: leuC; 3-isopropylmalate/(R)-2-methylmalate dehydratase small subunit: leuD. Then: (2R,3S)-3-Isopropylmalate <=> 2-Isopropylmaleate + H2O (R04001, EC 4.2.1.33). Catalysed by 3-isopropylmalate/(R)-2-methylmalate dehydratase large subunit: leuC; 3-isopropylmalate/(R)-2-methylmalate dehydratase small subunit: leuD.
(3) (2R,3S)-3-Isopropylmalate <=> 4-Methyl-2-oxopentanoate. (2R,3S)-3-Isopropylmalate + NAD+ <=> (2S)-2-Isopropyl-3-oxosuccinate + NADH + H+ (R04426, EC 1.1.1.85). Catalysed by 3-isopropylmalate dehydrogenase: HUG10_00330. Then: 4-Methyl-2-oxopentanoate + CO2 <=> (2S)-2-Isopropyl-3-oxosuccinate (R01652). Non-enzymatic.

UDP-GlcNAc biosynthesis, prokaryotes, Fru-6P => UDP-GlcNAc (module M00909, complete in this genome):
(1) D-Fructose 6-phosphate <=> D-Glucosamine 6-phosphate. L-Glutamine + D-Fructose 6-phosphate <=> L-Glutamate + D-Glucosamine 6-phosphate (R00768, EC 2.6.1.16). Catalysed by glutamine---fructose-6-phosphate transaminase (isomerizing): glmS (HUG10_14680), glmS (HUG10_19305), glmS (HUG10_19480).
(2) D-Glucosamine 6-phosphate <=> alpha-D-Glucosamine 1-phosphate. alpha-D-Glucosamine 1-phosphate <=> D-Glucosamine 6-phosphate (R02060, EC 5.4.2.10). Catalysed by phosphoglucosamine mutase: glmM (HUG10_07365), glmM (HUG10_19320), glmM (HUG10_19500).
(3) alpha-D-Glucosamine 1-phosphate <=> N-Acetyl-alpha-D-glucosamine 1-phosphate. Acetyl-CoA + alpha-D-Glucosamine 1-phosphate <=> CoA + N-Acetyl-alpha-D-glucosamine 1-phosphate (R05332, EC 2.3.1.157). Catalysed by UDP-N-acetylglucosamine diphosphorylase / glucose-1-phosphate thymidylyltransferase / UDP-N-acetylgalactosamine diphosphorylase / glucosamine-1-phosphate N-acetyltransferase / galactosamine-1-phosphate N-acetyltransferase: HUG10_14685, HUG10_19495, HUG10_21365.
(4) N-Acetyl-alpha-D-glucosamine 1-phosphate <=> UDP-N-acetyl-alpha-D-glucosamine. UTP + N-Acetyl-alpha-D-glucosamine 1-phosphate <=> Diphosphate + UDP-N-acetyl-alpha-D-glucosamine (R00416, EC 2.7.7.23). Catalysed by UDP-N-acetylglucosamine diphosphorylase / glucose-1-phosphate thymidylyltransferase / UDP-N-acetylgalactosamine diphosphorylase / glucosamine-1-phosphate N-acetyltransferase / galactosamine-1-phosphate N-acetyltransferase: HUG10_14685, HUG10_19495, HUG10_21365.

C10-C20 isoprenoid biosynthesis, bacteria (module M00364, complete in this genome):
(1) Dimethylallyl diphosphate + Isopentenyl diphosphate <=> Geranyl diphosphate. Dimethylallyl diphosphate + Isopentenyl diphosphate <=> Diphosphate + Geranyl diphosphate (R01658, EC 2.5.1.1). Catalysed by geranylgeranyl diphosphate synthase, type I: HUG10_03765, HUG10_18005.
(2) Geranyl diphosphate + Isopentenyl diphosphate <=> trans,trans-Farnesyl diphosphate. Geranyl diphosphate + Isopentenyl diphosphate <=> Diphosphate + trans,trans-Farnesyl diphosphate (R02003, EC 2.5.1.10). Catalysed by geranylgeranyl diphosphate synthase, type I: HUG10_03765, HUG10_18005.
(3) trans,trans-Farnesyl diphosphate + Isopentenyl diphosphate <=> Geranylgeranyl diphosphate. trans,trans-Farnesyl diphosphate + Isopentenyl diphosphate <=> Diphosphate + Geranylgeranyl diphosphate (R02061, EC 2.5.1.29). Catalysed by geranylgeranyl diphosphate synthase, type I: HUG10_03765, HUG10_18005.

Propanoyl-CoA metabolism, propanoyl-CoA => succinyl-CoA (module M00741, complete in this genome):
(1) Propanoyl-CoA <=> (S)-Methylmalonyl-CoA. ATP + Propanoyl-CoA + HCO3- <=> ADP + Orthophosphate + (S)-Methylmalonyl-CoA (R01859, EC 6.4.1.3). Catalysed by acetyl-CoA/propionyl-CoA/long-chain acyl-CoA carboxylase, biotin carboxylase, biotin carboxyl carrier protein: HUG10_03110; acetyl-CoA/propionyl-CoA carboxylase carboxyl transferase subunit: HUG10_03100; acetyl-CoA/propionyl-CoA carboxylase, PccX subunit: HUG10_03105.
(2) (S)-Methylmalonyl-CoA <=> (R)-Methylmalonyl-CoA. (R)-Methylmalonyl-CoA <=> (S)-Methylmalonyl-CoA (R02765, EC 5.1.99.1). Catalysed by methylmalonyl-CoA/ethylmalonyl-CoA epimerase: mce (HUG10_06385).
(3) (R)-Methylmalonyl-CoA <=> Succinyl-CoA (R00833, EC 5.4.99.2). Catalysed by methylmalonyl-CoA mutase, N-terminal domain: HUG10_06350, HUG10_14110; methylmalonyl-CoA mutase, C-terminal domain: HUG10_00095.

Pyruvate oxidation, pyruvate => acetyl-CoA (module M00307, complete in this genome):
(1) Pyruvate + Thiamin diphosphate => 2-(alpha-Hydroxyethyl)thiamine diphosphate. Pyruvate + Thiamin diphosphate <=> 2-(alpha-Hydroxyethyl)thiamine diphosphate + CO2 (R00014, EC 1.2.4.1, 2.2.1.6). Catalysed by pyruvate dehydrogenase E1 component subunit alpha: pdhA (HUG10_02365), HUG10_06880, HUG10_09770, pdhA (HUG10_12115), HUG10_15120, HUG10_17875; pyruvate dehydrogenase E1 component subunit beta: HUG10_02360, HUG10_06885, HUG10_12110, HUG10_15115; acetolactate synthase I/II/III large subunit: ilvB, HUG10_05545, HUG10_07235; acetolactate synthase I/III small subunit: ilvN.
(2) 2-(alpha-Hydroxyethyl)thiamine diphosphate + Enzyme N6-(lipoyl)lysine <=> [Dihydrolipoyllysine-residue acetyltransferase] S-acetyldihydrolipoyllysine + Thiamin diphosphate (R03270, EC 1.2.4.1). Catalysed by pyruvate dehydrogenase E1 component subunit alpha: pdhA, HUG10_06880, HUG10_09770, HUG10_15120, HUG10_17875; pyruvate dehydrogenase E1 component subunit beta: HUG10_02360, HUG10_06885, HUG10_12110, HUG10_15115.
(3) [Dihydrolipoyllysine-residue acetyltransferase] S-acetyldihydrolipoyllysine => Acetyl-CoA + Enzyme N6-(dihydrolipoyl)lysine. Acetyl-CoA + Enzyme N6-(dihydrolipoyl)lysine <=> CoA + [Dihydrolipoyllysine-residue acetyltransferase] S-acetyldihydrolipoyllysine (R02569, EC 2.3.1.12). Catalysed by pyruvate dehydrogenase E2 component (dihydrolipoyllysine-residue acetyltransferase): HUG10_06890, HUG10_12105, HUG10_15110.
* Alternative to steps 1-3: Pyruvate <=> Acetyl-CoA. Pyruvate + CoA + NAD+ <=> Acetyl-CoA + CO2 + NADH + H+ (R00209, EC 1.2.1.104). Catalysed by pyruvate dehydrogenase E1 component subunit alpha: pdhA, HUG10_06880, HUG10_09770, HUG10_15120, HUG10_17875; pyruvate dehydrogenase E1 component subunit beta: HUG10_02360, HUG10_06885, HUG10_12110, HUG10_15115; dihydrolipoyl dehydrogenase: lpdA; pyruvate dehydrogenase E2 component (dihydrolipoyllysine-residue acetyltransferase): HUG10_06890, HUG10_12105, HUG10_15110. Alternatively: 2 Reduced ferredoxin + Acetyl-CoA + CO2 + 2 H+ <=> 2 Oxidized ferredoxin + Pyruvate + CoA (R01196, EC 1.2.7.1, 1.2.7.11). Catalysed by pyruvate ferredoxin oxidoreductase alpha subunit: HUG10_05790; pyruvate ferredoxin oxidoreductase beta subunit: HUG10_05795; 2-oxoglutarate/2-oxoacid ferredoxin oxidoreductase subunit alpha: HUG10_18045; 2-oxoglutarate/2-oxoacid ferredoxin oxidoreductase subunit beta: HUG10_18040.
(4) Enzyme N6-(dihydrolipoyl)lysine <=> Enzyme N6-(lipoyl)lysine. Reaction R07618 (lpdA), as in step 6 of module M00009.

Arginine biosynthesis, ornithine => arginine (module M00844, complete in this genome):
(1) Carbamoyl phosphate + L-Ornithine <=> L-Citrulline. Carbamoyl phosphate + L-Ornithine <=> Orthophosphate + L-Citrulline (R01398, EC 2.1.3.3). Catalysed by ornithine carbamoyltransferase: argF (HUG10_12770).
(2) L-Citrulline + L-Aspartate <=> N-(L-Arginino)succinate. ATP + L-Citrulline + L-Aspartate <=> AMP + Diphosphate + N-(L-Arginino)succinate (R01954, EC 6.3.4.5). Catalysed by argininosuccinate synthase: HUG10_12810.
(3) N-(L-Arginino)succinate <=> L-Arginine + Fumarate. N-(L-Arginino)succinate <=> Fumarate + L-Arginine (R01086, EC 4.3.2.1). Catalysed by argininosuccinate lyase: argH (HUG10_12805).

Cysteine biosynthesis, serine => cysteine (module M00021, complete in this genome):
(1) L-Serine <=> O-Acetyl-L-serine. L-Serine + Acetyl-CoA <=> O-Acetyl-L-serine + CoA (R00586, EC 2.3.1.30). Catalysed by serine O-acetyltransferase: HUG10_08780.
(2) O-Acetyl-L-serine + Hydrogen sulfide <=> L-Cysteine. O-Acetyl-L-serine + Hydrogen sulfide <=> L-Cysteine + Acetate (R00897, EC 2.5.1.47). Catalysed by cysteine synthase: HUG10_05055.

UDP-ManNAcA biosynthesis, UDP-GlcNAc => UDP-ManNAcA (module M01014, complete in this genome):
(1) UDP-N-acetyl-alpha-D-glucosamine <=> UDP-N-acetyl-D-mannosamine (R00420, EC 5.1.3.14). Catalysed by UDP-N-acetylglucosamine 2-epimerase (non-hydrolysing): wecB (HUG10_07510), wecB (HUG10_14630).
(2) UDP-N-acetyl-D-mannosamine <=> UDP-N-acetyl-D-mannosaminouronate. UDP-N-acetyl-D-mannosamine + 2 NAD+ + H2O <=> UDP-N-acetyl-D-mannosaminouronate + 2 NADH + 2 H+ (R03317, EC 1.1.1.336). Catalysed by UDP-N-acetyl-D-mannosaminuronic acid dehydrogenase: HUG10_07505, HUG10_20645.

beta-Oxidation (module M00087, partly present):
(1) Palmitoyl-CoA <=> trans-Hexadec-2-enoyl-CoA. Palmitoyl-CoA + FAD <=> trans-Hexadec-2-enoyl-CoA + FADH2 (R01279, EC 1.3.8.7). Catalysed by acyl-CoA dehydrogenase: HUG10_06005, HUG10_18235, HUG10_18485.
(2) trans-Hexadec-2-enoyl-CoA <=> (S)-3-Hydroxyhexadecanoyl-CoA. Reaction R04738. No gene is listed for this step.
(3) (S)-3-Hydroxyhexadecanoyl-CoA <=> 3-Oxopalmitoyl-CoA. Reaction R04737. No gene is listed for this step.
(4) 3-Oxopalmitoyl-CoA <=> Tetradecanoyl-CoA + Acetyl-CoA. Tetradecanoyl-CoA + Acetyl-CoA <=> CoA + 3-Oxopalmitoyl-CoA (R03991, EC 2.3.1.16). Catalysed by acetyl-CoA acyltransferase: HUG10_11000.
(5) Tetradecanoyl-CoA <=> trans-Tetradec-2-enoyl-CoA. Tetradecanoyl-CoA + FAD <=> trans-Tetradec-2-enoyl-CoA + FADH2 (R03990, EC 1.3.8.7). Catalysed by acyl-CoA dehydrogenase: HUG10_06005, HUG10_18235, HUG10_18485.
(6) trans-Tetradec-2-enoyl-CoA <=> (S)-3-Hydroxytetradecanoyl-CoA. Reaction R04740. No gene is listed for this step.
(7) (S)-3-Hydroxytetradecanoyl-CoA <=> 3-Oxotetradecanoyl-CoA. Reaction R04739. No gene is listed for this step.
(8) 3-Oxotetradecanoyl-CoA <=> Lauroyl-CoA + Acetyl-CoA. Lauroyl-CoA + Acetyl-CoA <=> CoA + 3-Oxotetradecanoyl-CoA (R03858, EC 2.3.1.16). Catalysed by acetyl-CoA acyltransferase: HUG10_11000.
(9) Lauroyl-CoA <=> 2-trans-Dodecenoyl-CoA. Lauroyl-CoA + FAD <=> 2-trans-Dodecenoyl-CoA + FADH2 (R03857, EC 1.3.8.7). Catalysed by acyl-CoA dehydrogenase: HUG10_06005, HUG10_18235, HUG10_18485.
(10) 2-trans-Dodecenoyl-CoA <=> (S)-3-Hydroxydodecanoyl-CoA. Reaction R04170. No gene is listed for this step.
(11) (S)-3-Hydroxydodecanoyl-CoA <=> 3-Oxododecanoyl-CoA. Reaction R04741. No gene is listed for this step.
(12) 3-Oxododecanoyl-CoA <=> Decanoyl-CoA + Acetyl-CoA. Decanoyl-CoA + Acetyl-CoA <=> CoA + 3-Oxododecanoyl-CoA (R04742, EC 2.3.1.16). Catalysed by acetyl-CoA acyltransferase: HUG10_11000.
(13) Decanoyl-CoA <=> trans-Dec-2-enoyl-CoA. Decanoyl-CoA + FAD <=> trans-Dec-2-enoyl-CoA + FADH2 (R04754, EC 1.3.8.7). Catalysed by acyl-CoA dehydrogenase: HUG10_06005, HUG10_18235, HUG10_18485.
(14) trans-Dec-2-enoyl-CoA <=> (S)-Hydroxydecanoyl-CoA. Reaction R04744. No gene is listed for this step.
(15) (S)-Hydroxydecanoyl-CoA <=> 3-Oxodecanoyl-CoA. Reaction R04743. No gene is listed for this step.
(16) 3-Oxodecanoyl-CoA <=> Octanoyl-CoA + Acetyl-CoA. Octanoyl-CoA + Acetyl-CoA <=> CoA + 3-Oxodecanoyl-CoA (R03778, EC 2.3.1.16). Catalysed by acetyl-CoA acyltransferase: HUG10_11000.
(17) Octanoyl-CoA <=> trans-Oct-2-enoyl-CoA. Octanoyl-CoA + FAD <=> trans-Oct-2-enoyl-CoA + FADH2 (R03777, EC 1.3.8.7). Catalysed by acyl-CoA dehydrogenase: HUG10_06005, HUG10_18235, HUG10_18485.
(18) trans-Oct-2-enoyl-CoA <=> (S)-3-Hydroxyoctanoyl-CoA. Reaction R04746. No gene is listed for this step.
(19) (S)-3-Hydroxyoctanoyl-CoA <=> 3-Oxooctanoyl-CoA. Reaction R04745. No gene is listed for this step.
(20) 3-Oxooctanoyl-CoA <=> Hexanoyl-CoA + Acetyl-CoA. Hexanoyl-CoA + Acetyl-CoA <=> CoA + 3-Oxooctanoyl-CoA (R04747, EC 2.3.1.16). Catalysed by acetyl-CoA acyltransferase: HUG10_11000.
(21) Hexanoyl-CoA <=> trans-Hex-2-enoyl-CoA. Hexanoyl-CoA + FAD <=> trans-Hex-2-enoyl-CoA + FADH2 (R04751, EC 1.3.8.1, 1.3.8.7). Catalysed by butyryl-CoA dehydrogenase: HUG10_06395; acyl-CoA dehydrogenase: HUG10_06005, HUG10_18235, HUG10_18485.
(22) trans-Hex-2-enoyl-CoA <=> (S)-Hydroxyhexanoyl-CoA. Reaction R04749. No gene is listed for this step.
(23) (S)-Hydroxyhexanoyl-CoA <=> 3-Oxohexanoyl-CoA. Reaction R04748. No gene is listed for this step.
(24) 3-Oxohexanoyl-CoA <=> Butanoyl-CoA + Acetyl-CoA. Acetyl-CoA + Butanoyl-CoA <=> CoA + 3-Oxohexanoyl-CoA (R01177, EC 2.3.1.16, 2.3.1.9). Catalysed by acetyl-CoA C-acetyltransferase: HUG10_00115, HUG10_03520, HUG10_08745, HUG10_12540, HUG10_18560; acetyl-CoA acyltransferase: HUG10_11000.
(25) Butanoyl-CoA <=> Crotonoyl-CoA. Butanoyl-CoA + FAD <=> FADH2 + Crotonoyl-CoA (R01175, EC 1.3.8.1, 1.3.8.7). Catalysed by butyryl-CoA dehydrogenase: HUG10_06395; acyl-CoA dehydrogenase: HUG10_06005, HUG10_18235, HUG10_18485.
(26) Crotonoyl-CoA <=> (S)-3-Hydroxybutanoyl-CoA. (S)-3-Hydroxybutanoyl-CoA <=> Crotonoyl-CoA + H2O (R03026, EC 4.2.1.150, 4.2.1.17). Catalysed by short-chain-enoyl-CoA hydratase: HUG10_06515; enoyl-CoA hydratase / 3-hydroxyacyl-CoA dehydrogenase: HUG10_04890, HUG10_18260, HUG10_18555.
(27) (S)-3-Hydroxybutanoyl-CoA <=> Acetoacetyl-CoA. (S)-3-Hydroxybutanoyl-CoA + NAD+ <=> Acetoacetyl-CoA + NADH + H+ (R01975, EC 1.1.1.35). Catalysed by enoyl-CoA hydratase / 3-hydroxyacyl-CoA dehydrogenase: HUG10_04890, HUG10_18260, HUG10_18555.
(28) Acetoacetyl-CoA <=> Acetyl-CoA. Reaction R00238 (HUG10_00115, HUG10_03520, HUG10_08745, HUG10_12540, HUG10_18560, HUG10_11000), as in step 1 of module M00849.

Reductive citrate cycle (Arnon-Buchanan cycle) (module M00173, partly present):
(1) Acetyl-CoA <=> Pyruvate. Reaction R01196 (HUG10_05790, HUG10_05795, HUG10_18045, HUG10_18040), as in the alternative to steps 1-3 of module M00307.
(2) Pyruvate <=> Phosphoenolpyruvate. ATP + Pyruvate + H2O <=> AMP + Phosphoenolpyruvate + Orthophosphate (R00199, EC 2.7.9.2). Catalysed by pyruvate, water dikinase: ppsA (HUG10_02005).
(3) Phosphoenolpyruvate <=> Oxaloacetate. Orthophosphate + Oxaloacetate <=> H2O + Phosphoenolpyruvate + CO2 (R00345, EC 4.1.1.31). Catalysed by phosphoenolpyruvate carboxylase: ppc (HUG10_09830).
(4) Oxaloacetate <=> (S)-Malate. Reaction R00342 (HUG10_13200, HUG10_15135), as in step 10 of module M00009.
(5) (S)-Malate <=> Fumarate. Reaction R01082 (HUG10_04075), as in step 9 of module M00009.
(6) Fumarate <=> Succinate. Reaction R02164 (HUG10_04845, HUG10_04850, sdhC, HUG10_04855), as in step 8 of module M00009.
(7) Succinate <=> Succinyl-CoA. Reaction R00405 (sucD, sucC), as in step 7 of module M00009.
(8) Succinyl-CoA <=> 2-Oxoglutarate. Reaction R01197 (HUG10_18045, HUG10_18040), as in the alternative to steps 4-5 of module M00009.
(9) 2-Oxoglutarate <=> Isocitrate. Reaction R00267 (icd), as in step 3 of module M00009.
(10) Isocitrate <=> cis-Aconitate. Reaction R01900 (HUG10_10680), as in step 2 of module M00009.
(11) cis-Aconitate <=> Citrate. Reaction R01325 (HUG10_10680), as in step 2 of module M00009.
(12) Citrate <=> (3S)-Citryl-CoA. Reaction R01322. No gene is listed for this step.
(13) (3S)-Citryl-CoA <=> Oxaloacetate + Acetyl-CoA. Reaction R00354. No gene is listed for this step.

Glycolysis (Embden-Meyerhof pathway), glucose => pyruvate (module M00001, partly present):
(1) alpha-D-Glucose <=> alpha-D-Glucose 6-phosphate. ATP + alpha-D-Glucose <=> ADP + alpha-D-Glucose 6-phosphate (R01786, EC 2.7.1.2). Catalysed by glucokinase: HUG10_16775.
(2) alpha-D-Glucose 6-phosphate <=> D-Fructose 6-phosphate (R13199, EC 5.3.1.9). Catalysed by glucose-6-phosphate isomerase: HUG10_10320.
(3) D-Fructose 6-phosphate <=> D-Fructose 1,6-bisphosphate. Reaction R00756 or R05805. No gene is listed for this step.
(4) D-Fructose 1,6-bisphosphate <=> Glycerone phosphate + D-Glyceraldehyde 3-phosphate. Reaction R01068 (HUG10_06745, HUG10_01095), as in step 7 of module M00003.
(5) Glycerone phosphate <=> D-Glyceraldehyde 3-phosphate. Reaction R01015 (tpiA), as in step 6 of module M00003.
(6) D-Glyceraldehyde 3-phosphate <=> 3-Phospho-D-glyceroyl phosphate. Reaction R01061 (gap, HUG10_00195), as in step 5 of module M00003. Alternatively: Reaction R01063 (HUG10_00195), as in step 5 of module M00003.
(7) 3-Phospho-D-glyceroyl phosphate <=> 3-Phospho-D-glycerate. Reaction R01512 (HUG10_00180), as in step 4 of module M00003.
(8) 3-Phospho-D-glycerate <=> 2-Phospho-D-glycerate. Reaction R01518 (HUG10_01170, HUG10_11550, HUG10_00020), as in step 3 of module M00003.
(9) 2-Phospho-D-glycerate <=> Phosphoenolpyruvate. Reaction R00658 (eno), as in step 2 of module M00003.
(10) Phosphoenolpyruvate <=> Pyruvate. ATP + Pyruvate <=> ADP + Phosphoenolpyruvate (R00200, EC 2.7.1.40). Catalysed by pyruvate kinase: pyk (HUG10_01160).

Lysine biosynthesis, succinyl-DAP pathway, aspartate => lysine (module M00016, partly present):
(1) L-Aspartate <=> 4-Phospho-L-aspartate. Reaction R00480 (HUG10_12250), as in step 1 of module M00018.
(2) 4-Phospho-L-aspartate <=> L-Aspartate 4-semialdehyde. Reaction R02291 (asd), as in step 2 of module M00018.
(3) L-Aspartate 4-semialdehyde <=> (2S,4S)-4-Hydroxy-2,3,4,5-tetrahydrodipicolinate. L-Aspartate 4-semialdehyde + Pyruvate <=> (2S,4S)-4-Hydroxy-2,3,4,5-tetrahydrodipicolinate + H2O (R10147, EC 4.3.3.7). Catalysed by 4-hydroxy-tetrahydrodipicolinate synthase: HUG10_02090, HUG10_06835, HUG10_07035, HUG10_07230, HUG10_15370, HUG10_15410, HUG10_16060, HUG10_20265.
(4) (2S,4S)-4-Hydroxy-2,3,4,5-tetrahydrodipicolinate <=> 2,3,4,5-Tetrahydrodipicolinate. 2,3,4,5-Tetrahydrodipicolinate + NAD+ + H2O <=> (2S,4S)-4-Hydroxy-2,3,4,5-tetrahydrodipicolinate + NADH + H+ (R04198, EC 1.17.1.8). Catalysed by 4-hydroxy-tetrahydrodipicolinate reductase: dapB (HUG10_02095). Alternatively: 2,3,4,5-Tetrahydrodipicolinate + NADP+ + H2O <=> (2S,4S)-4-Hydroxy-2,3,4,5-tetrahydrodipicolinate + NADPH + H+ (R04199, EC 1.17.1.8). Catalysed by 4-hydroxy-tetrahydrodipicolinate reductase: dapB.
(5) 2,3,4,5-Tetrahydrodipicolinate <=> N-Succinyl-2-L-amino-6-oxoheptanedioate. Succinyl-CoA + 2,3,4,5-Tetrahydrodipicolinate + H2O <=> CoA + N-Succinyl-2-L-amino-6-oxoheptanedioate (R04365, EC 2.3.1.117). Catalysed by 2,3,4,5-tetrahydropyridine-2,6-dicarboxylate N-succinyltransferase: HUG10_02100.
(6) N-Succinyl-2-L-amino-6-oxoheptanedioate <=> N-Succinyl-LL-2,6-diaminoheptanedioate. Reaction R04475. No gene is listed for this step.
(7) N-Succinyl-LL-2,6-diaminoheptanedioate <=> LL-2,6-Diaminoheptanedioate. N-Succinyl-LL-2,6-diaminoheptanedioate + H2O <=> Succinate + LL-2,6-Diaminoheptanedioate (R02734, EC 3.5.1.18). Catalysed by succinyl-diaminopimelate desuccinylase: HUG10_02115, HUG10_07605, HUG10_15615, HUG10_15635.
(8) LL-2,6-Diaminoheptanedioate <=> meso-2,6-Diaminoheptanedioate (R02735, EC 5.1.1.7). Catalysed by diaminopimelate epimerase: dapF (HUG10_02110).
(9) meso-2,6-Diaminoheptanedioate <=> L-Lysine. meso-2,6-Diaminoheptanedioate <=> L-Lysine + CO2 (R00451, EC 4.1.1.20). Catalysed by diaminopimelate decarboxylase: lysA (HUG10_02105).

Deoxyribonucleotide biosynthesis, ADP/GDP/CDP/UDP => dATP/dGTP/dCTP/dUTP (module M00053, partly present):
(1) ADP <=> dADP. dADP + Thioredoxin disulfide + H2O <=> Thioredoxin + ADP (R02017, EC 1.17.4.1). Catalysed by ribonucleoside-diphosphate reductase alpha chain: HUG10_09870, HUG10_21490.
(2) dADP <=> dATP. ATP + dADP <=> ADP + dATP (R01137, EC 2.7.4.6). Catalysed by nucleoside-diphosphate kinase: ndk.
